One subsystem of miBC2022_Anaerotardibacter_muris_CLA_AA_M13-draft (thh32/MiMiC2), a genome-scale metabolic model of an organism or community that the file does not name: 10 reactions and 2 genes.

1. UTP:alpha-D-glucose-1-phosphate uridylyltransferase, EC 2.7.7.64, 2.7.7.9
   Glucose-1-phosphate + UTP <=> PPi + UDP-glucose  (cytosol)
   Genes: NODE_3_length_236490_cov_50.923722_119580_118819

2. alpha-D-Glucose 1-phosphate 1,6-phosphomutase, EC 5.4.2.2, 2.7.5.1
   Glucose-1-phosphate <=> D-glucose-6-phosphate  (cytosol)
   Genes: NODE_8_length_82720_cov_50.464068_28530_30005

3. D-glucose-6-phosphate aldose-ketose-isomerase, EC 5.3.1.9
   D-glucose-6-phosphate <=> D-fructose-6-phosphate  (cytosol)

4. beta-D-Glucose 6-phosphate ketol-isomerase, EC 5.3.1.9
   beta-D-Glucose 6-phosphate <=> D-fructose-6-phosphate  (cytosol)

5. alpha-D-Glucose 6-phosphate ketol-isomerase, EC 5.3.1.9
   D-glucose-6-phosphate <=> beta-D-Glucose 6-phosphate  (cytosol)

6. alpha-D-glucose 1,6-phosphomutase, EC 5.4.2.2, 2.7.5.1
   Glucose-1-phosphate <=> beta-D-Glucose 6-phosphate  (cytosol)
   Genes: NODE_8_length_82720_cov_50.464068_28530_30005

7. D-Ribose 1,5-phosphomutase, EC 5.4.2.2, 2.7.5.1
   Ribose 1-phosphate <=> ribose-5-phosphate  (cytosol)
   Genes: NODE_8_length_82720_cov_50.464068_28530_30005

8. alpha-D-Hexose 1-phosphate 1,6-phosphomutase, EC 5.4.2.2, 2.7.5.1
   alpha-D-Hexose 1-phosphate <=> alpha-D-Hexose 6-phosphate  (cytosol)
   Genes: NODE_8_length_82720_cov_50.464068_28530_30005

9. D-Ribose 1,5-phosphomutase, EC 5.4.2.2, 2.7.5.1
   Ribose 1-phosphate <=> alpha-D-Ribose 5-phosphate  (cytosol)
   Genes: NODE_8_length_82720_cov_50.464068_28530_30005

10. alpha-D-Glucose 6-phosphate ketol-isomerase, EC 5.3.1.9
   6-O-phosphonato-alpha-D-glucopyranose <=> 6-O-phosphonato-beta-D-fructofuranose  (cytosol)

Subsystem: sucrose biosynthesis II